Generated by homology with MetaCyc database (JunGeng/Microbiota-D3): inosine-5'-phosphate biosynthesis III
Organism: an organism or community that the file does not name
3 reactions and 3 genes.

1. inosine monophosphate cyclohydrolase;IMP cyclohydrolase, EC 3.5.4.10
   IMP + H2O <=> 5-formamido-1-(5-phospho-D-ribosyl)-imidazole-4-carboxamide  (system)
   Genes: WP_004461875.1

2. phosphoribosylaminoimidazole-succinocarboxamide synthase;phosphoribosylamidoimidazole-succinocarboxamide synthetase, EC 6.3.2.6
   ATP + L-aspartate + 5-amino-1-(5-phospho-D-ribosyl)imidazole-4-carboxylate => ADP + 5'-phosphoribosyl-4-(N-succinocarboxamide)-5-aminoimidazole + H+ + phosphate  (system)
   Genes: WP_003504354.1

3. adenylosuccinate lyase;SAICAR lyase;5'-phosphoribosyl-4-(N-succinocarboxamide)-5-aminoimidazole lyase, EC 4.3.2.2
   5'-phosphoribosyl-4-(N-succinocarboxamide)-5-aminoimidazole <=> 5-amino-1-(5-phospho-D-ribosyl)imidazole-4-carboxamide + fumarate  (system)
   Genes: WP_003504356.1

Genes: WP_004461875.1, WP_003504356.1, WP_003504354.1